Glycine, serine and threonine metabolism in Arabidopsis thaliana
Subsystem of Arabidopsis (sysbiolux/ISB705MetabolicNetworkModeling), a genome-scale metabolic model of Arabidopsis thaliana. It holds 24 reactions and 38 genes.
The model file names no subsystems; reactions are grouped by the subsystem or pathway that their identifiers have in BiGG, VMH, KEGG or MetaCyc, so a group may be only a fragment of its pathway.

reaction | equation | compartment | EC | gene rule | PMID
R00480_c: ATP:L-aspartate 4-phosphotransferase | H+ + ADP + 4-Phospho-L-aspartate <=> ATP + L-Aspartate | cytoplasm | - | AK-HSDH I [AT1G31230] or AK-HSDH II [AT4G19710] | -
R00610_c: sarcosine:oxygen oxidoreductase (demethylating) | H2O + Oxygen + Sarcosine => Glycine + H2O2 + Formaldehyde | cytoplasm | - | AT2G24580 | -
R00945_c: 5,10-Methylenetetrahydrofolate:glycine hydroxymethyltransferase | L-Serine + Tetrahydrofolate <=> H2O + Glycine + 5,10-Methylenetetrahydrofolate | cytoplasm | - | EDA36 [AT4G13890] or SHM4 [AT4G13930] | -
R00751_c: L-threonine acetaldehyde-lyase (glycine-forming) | Acetaldehyde + Glycine => L-Threonine | cytoplasm | - | NP_563822 | -
R00996_c: L-threonine ammonia-lyase (2-oxobutanoate-forming) | L-Threonine => NH3 + 2-Oxobutanoate | cytoplasm | - | OMR1 [AT3G10050] | -
R01001_c: L-cystathionine cysteine-lyase (deaminating; 2-oxobutanoate-forming) | NH3 + L-Cysteine + 2-Oxobutanoate => H2O + L-Cystathionine | cytoplasm | - | - | -
R04125_c: S-aminomethyldihydrolipoylprotein:(6S)-tetrahydrofolate | NH3 + 5,10-Methylenetetrahydrofolate + Dihydrolipoylprotein <=> Tetrahydrofolate + S-Aminomethyldihydrolipoylprotein | cytoplasm | - | AT1G11860 | -
R00945_m: 5,10-Methylenetetrahydrofolate:glycine hydroxymethyltransferase | Tetrahydrofolate + L-Serine <=> H2O + 5,10-Methylenetetrahydrofolate + Glycine | mitochondrion | - | SHM6 [AT1G22020] or SHM7 [AT1G36370] or EDA36 [AT4G13890] or SHM4 [AT4G13930] or SHM3 [AT4G32520] or SHM1 [AT4G37930] | -
R01388_x: D-Glycerate:NAD+ 2-oxidoreductase | H+ + NADH + Hydroxypyruvate <=> NAD+ + D-Glycerate | peroxisome | - | - | -
R01513_c: 3-Phospho-D-glycerate:NAD+ 2-oxidoreductase | H+ + NADH + 3-Phosphonooxypyruvate <=> NAD+ + 3-Phospho-D-glycerate | cytoplasm | - | PGDH [AT1G17745] or AT3G19480 or EDA9 [AT4G34200] | -
R01771_c: ATP:L-homoserine O-phosphotransferase | 2 H+ + ADP + O-Phospho-L-homoserine => ATP + L-Homoserine | cytoplasm | - | HSK [AT2G17265] | -
R02291_c: L-Aspartate-4-semialdehyde:NADP+ oxidoreductase (phosphorylating) | H+ + 4-Phospho-L-aspartate + NADPH <=> Orthophosphate + NADP+ + L-Aspartate 4-semialdehyde | cytoplasm | - | AT1G14810 | -
R02529_c: aminoacetone:oxygen oxidoreductase(deaminating) | H2O + Oxygen + Aminoacetone => H2O2 + NH3 + Methylglyoxal | cytoplasm | - | (AT2G42490 and AT3G43670) or AO1 [AT4G14940] | -
R02565_c: p-cumic alcohol:NAD+ oxidoreductase | 2 H+ + NADH + Betaine => H2O + NAD+ + Betaine aldehyde | cytoplasm | - | ALDH10A8 [AT1G74920] and ALDH10A9 [AT3G48170] | -
R07409_c: choline,reduced-ferredoxin:oxygen oxidoreductase | H2O + Oxidized ferredoxin + Betaine aldehyde => Oxygen + Reduced ferredoxin + Choline | cytoplasm | - | AT4G29890 | -
R08558_c: 2-Oxoglutarate dehydrogenase complex | NADP+ + Choline <=> H+ + NADPH + Betaine aldehyde | cytoplasm | - | AT1G32780 and AT5G42250 and AT1G32780 | -
R02566_c: p-Cumic alcohol:NADP+ oxidoreductase | 2 H+ + NADPH + Betaine => H2O + NADP+ + Betaine aldehyde | cytoplasm | - | ALDH10A8 [AT1G74920] and ALDH10A9 [AT3G48170] | -
R03425_m: glycine:lipoylprotein oxidoreductase (decarboxylating and | CO2 + S-Aminomethyldihydrolipoylprotein => Glycine + Lipoylprotein | mitochondrion | - | GLDP2 [AT2G26080] or GLDP1 [AT4G33010] | -
R03815_c: dihydrolipoylprotein:NAD+ oxidoreductase | NAD+ + Dihydrolipoylprotein => H+ + NADH + Lipoylprotein | cytoplasm | - | LPD1 [AT3G16950] or mtLPD2 [AT3G17240] | -
R04173_c: 3-Phosphoserine:2-oxoglutarate aminotransferase | L-Glutamate + 3-Phosphonooxypyruvate <=> H+ + 2-Oxoglutarate + O-Phospho-L-serine | cytoplasm | - | AT2G17630 | -
R00589_c: serine racemase; | L-Serine <=> D-Serine | cytoplasm | - | SR [AT4G11640] | -
R01290_c: L-serine hydro-lyase (adding homocysteine; L-cystathionine-forming) | L-Homocysteine + L-Serine => H2O + L-Cystathionine | cytoplasm | - | - | -
R01466_c: O-phospho-L-homoserine phosphate-lyase (adding | H2O + O-Phospho-L-homoserine => Orthophosphate + L-Threonine | cytoplasm | - | AT1G72810 or MTO2 [AT4G29840] | -
R02722_c: L-serine hydro-lyase [adding 1-C-(indol-3-yl)glycerol 3-phosphate; | L-Serine + Indoleglycerol phosphate <=> H2O + D-Glyceraldehyde 3-phosphate + L-Tryptophan | cytoplasm | - | TSA1 [AT3G54640] or (AT4G02610 and (TSB2 [AT4G27070] and TSB1 [AT5G54810])) or TSBtype2 [AT5G38530] | -